Valine, leucine, and isoleucine metabolism in Bacillus cereus BAG4X2 1
Subsystem of AGORA2 Bacillus cereus BAG4X2 1, a genome-scale metabolic model of Bacillus cereus BAG4X2 1, version 2.01. It holds 46 reactions and 64 genes.

reaction | equation | compartment | EC | gene rule | PMID
(S)-2-methylbutanoyl-CoA:enzyme N6-(dihydrolipoyl)lysine S-(2-methylbutanoyl)transferase | 2-methylbutanoyl-CoA(4-) + dihydrolipoamide <-> S-(2-Methylbutanoyl)-dihydrolipoamide + CoA | cytosol | 2.3.1.168 | IEA_RS07250 | -
3-methylbutanoyl-CoA:enzyme N6-(dihydrolipoyl)lysine | dihydrolipoamide + Isovaleryl-CoA <-> S-(2-Methylbutanoyl)-dihydrolipoamide + CoA | cytosol | 2.3.1.168 | IEA_RS07250 | -
LPAMMBT2 | 2-Methyl-1-hydroxybutyl-TPP + lipoamide <-> S-(2-Methylbutanoyl)-dihydrolipoamide + Thiamine diphosphate | cytosol | 1.2.4.4 | IEA_RS07240 and IEA_RS07245 | -
Branched-chain alpha-keto acid dehydrogenase, E1 component, beta subunit (EC 1.2.4.4) | 3-methyl-2-oxobutanoate + H+ + Thiamine diphosphate -> 2-Methyl-1-hydroxypropyl-TPP + CO2 | cytosol | 1.2.4.4 | IEA_RS07240 and IEA_RS07245 | -
LPAMMPT | 2-Methyl-1-hydroxypropyl-TPP + lipoamide <-> S-(2-Methylpropanoyl)-dihydrolipoamide + Thiamine diphosphate | cytosol | 1.2.4.4 | IEA_RS07245 and IEA_RS07240 | -
2-methylpropanoyl-coa[c]:enzyme N6-(dihydrolipoyl)lysine | dihydrolipoamide + isobutyryl-CoA(4-) <-> S-(2-Methylpropanoyl)-dihydrolipoamide + CoA | cytosol | 2.3.1.168 | IEA_RS07250 | -
3 methyl 2 oxopentanoate decarboxylase | 3-methyl-2-oxopentanoate + H+ + Thiamine diphosphate -> 2-Methyl-1-hydroxybutyl-TPP + CO2 | cytosol | 1.2.4.4 | IEA_RS07245 and IEA_RS07240 | -
4-methyl-2-oxopentanoate decarboxylase | 4-methyl-2-oxopentanoate + H+ + Thiamine diphosphate -> 3-Methyl-1-hydroxybutyl-TPP + CO2 | cytosol | 1.2.4.4 | IEA_RS07245 and IEA_RS07240 | -
LPAMMBT | 3-Methyl-1-hydroxybutyl-TPP + lipoamide <-> S-(3-Methylbutanoyl)-dihydrolipoamide + Thiamine diphosphate | cytosol | 1.2.4.4 | IEA_RS07245 and IEA_RS07240 | -
(S)-2-Aceto-2-hydroxybutanoate pyruvate-lyase (carboxylating) | 2-Oxobutanoate + Hydroxy ethyl Thiamin diphosphate <-> (S)-2-Aceto-2-hydroxybutanoate + Thiamine diphosphate | cytosol | 2.2.1.6 | 1053187.3.3732_8.peg or 1053187.3.3733_6.peg or 1053187.3.4116_7.peg or 1053187.3.4117_6.peg | -
(S)-2-Aceto-2-hydroxybutanoate isomerase | (S)-2-Aceto-2-hydroxybutanoate <-> (R)-3-Hydroxy-3-methyl-2-oxopentanoate | cytosol | 1.1.1.86, 5.4.99.3 | (IEA_RS18420 or WP_001151721.1 or IEA_RS20275 or WP_000861155.1) or (WP_000861155.1 or IEA_RS20275 or WP_001151721.1 or IEA_RS18420) | -
(R)-2,3-Dihydroxy-3-methylpentanoate:NADP+ oxidoreductase | (R)-2,3-Dihydroxy-3-methylpentanoate + NADP+ <-> (R)-3-Hydroxy-3-methyl-2-oxopentanoate + H+ + NADPH | cytosol | 1.1.1.86 | (IEA_RS20275 or WP_000861155.1 or IEA_RS18420 or WP_001151721.1) or (IEA_RS20275 or WP_000861155.1 or IEA_RS18420 or WP_001151721.1) | -
ketol-acid reductoisomerase (2-Acetolactate) | (S)-2-Aceto-2-hydroxybutanoate + H+ + NADPH <-> (R)-2,3-Dihydroxy-3-methylpentanoate + NADP+ | cytosol | 1.1.1.86 | 1053187.3.3731.peg or 1053187.3.4115.peg | -
Dihydroxy-acid dehydratase (2,3-dihydroxy-3-methylpentanoate) | (R)-2,3-Dihydroxy-3-methylpentanoate -> 3-methyl-2-oxopentanoate + H2O | cytosol | 4.2.1.9 | 1053187.3.3730.peg | -
Isoleucine Transaminase | 2-Oxoglutarate + L-isoleucine <-> 3-methyl-2-oxopentanoate + L-glutamate | cytosol | 2.6.1.42 | 1053187.3.3734_18.peg or 1053187.3.4118_18.peg | -
Leucine Transaminase | 2-Oxoglutarate + L-leucine <-> 4-methyl-2-oxopentanoate + L-glutamate | cytosol | 2.6.1.42, 2.6.1.6, 2.6.1.67 | 1053187.3.3734_18.peg or 1053187.3.4118_18.peg | -
Valine Transaminase | 2-Oxoglutarate + L-valine <-> 3-methyl-2-oxobutanoate + L-glutamate | cytosol | 2.6.1.42, 2.6.1.6 | 1053187.3.3734_18.peg or 1053187.3.4118_18.peg | -
3-methyl-2-oxobutanoate synthase | 3-Carboxy-3-hydroxy-4-methylpentanoate + CoA + H+ <-> 3-methyl-2-oxobutanoate + Acetyl-CoA + H2O | cytosol | 2.3.3.13, 4.1.3.12 | 1053187.3.4114.peg | -
Valine dehydrogenase (NAD+) | H2O + NAD+ + L-valine <-> 3-methyl-2-oxobutanoate + H+ + NADH + Ammonium | cytosol | 1.4.1.23 | 1053187.3.1443.peg | -
pyruvatethiamin diphosphate acetaldehydetransferase | H+ + Pyruvate + Thiamine diphosphate -> CO2 + Hydroxy ethyl Thiamin diphosphate | cytosol | 2.2.1.6 | IEA_RS15500 or ((IEA_RS18430 or IEA_RS20285) and (IEA_RS18425 or IEA_RS20280 or WP_000822948.1)) or IEA_RS22715 or (IEA_RS08200 and IEA_RS08205) or (WP_000103539.1 or WP_000019908.1 or WP_000095849.1 or WP_000392597.1) or IEA_RS15500 | -
2-Acetolactate pyruvate-lyase (carboxylating) | (S)-2-Acetolactate + Thiamine diphosphate <-> Hydroxy ethyl Thiamin diphosphate + Pyruvate | cytosol | 2.2.1.6 | 1053187.3.3732_8.peg or 1053187.3.3733_6.peg or 1053187.3.4116_7.peg or 1053187.3.4117_6.peg | -
acetolactate synthase | H+ + 2 Pyruvate -> (S)-2-Acetolactate + CO2 | cytosol | 2.2.1.6 | WP_000095849.1 or WP_000392597.1 or WP_000103539.1 or WP_000019908.1 | -
(S)-2-Acetolactate isomerase | (S)-2-Acetolactate <-> 2-Oxo-3-hydroxyisovalerate | cytosol | 5.4.99.3, 1.1.1.86 | 1053187.3.3731.peg or 1053187.3.4115.peg | -
ketol-acid reductoisomerase (2,3-dihydroxy-3-methylbutanoate) | (R)-2,3-Dihydroxy-3-methylbutanoate + NADP+ <-> 2-Oxo-3-hydroxyisovalerate + H+ + NADPH | cytosol | 1.1.1.86 | 1053187.3.3731.peg or 1053187.3.4115.peg | -
ketol-acid reductoisomerase (2,3-dihydroxy-3-methylbutanoate) | (R)-2,3-Dihydroxy-3-methylbutanoate + NADP+ <-> (S)-2-Acetolactate + H+ + NADPH | cytosol | 1.1.1.86 | 1053187.3.3731.peg or 1053187.3.4115.peg | -
Lipoamide synthase | S-Acetyldihydrolipoamide + Thiamine diphosphate -> Hydroxy ethyl Thiamin diphosphate + lipoamide | cytosol | 1.2.4.1 | IEA_RS08205 and IEA_RS08200 | -
3-hydroxyisobutyryl-CoA hydrolase | (S)-3-Hydroxyisobutyryl-CoA + H2O -> 3-hydroxy-2-methylpropanoate + CoA + H+ | cytosol | 3.1.2.4 | (WP_000138562.1 or IEA_RS16100) or (IEA_RS16100 or WP_000138562.1) | -
3 hydroxyisobutyrate dehydrogenase | 3-hydroxy-2-methylpropanoate + NAD+ -> 2-methyl-3-oxopropanoate + H+ + NADH | cytosol | 1.1.1.31 | (WP_000719425.1 or IEA_RS16115) or (WP_000486372.1 or IEA_RS03065) or (WP_000719425.1 or IEA_RS16115) | -
methylmalonate-semialdehyde dehydrogenase | 2-methyl-3-oxopropanoate + CoA + NAD+ -> CO2 + NADH + Propanoyl-CoA | cytosol | 1.2.1.27 | IEA_RS11720 or IEA_RS16110 | -
(S)-2-methylbutanoyl-CoA:oxygen 2,3-oxidoreductase | 2 2-methylbutanoyl-CoA(4-) + O2 -> 2 2-methylcrotonoyl-CoA(4-) + 2 H2O | cytosol | 1.3.8.1 | IEA_RS01485 or IEA_RS01490 or IEA_RS16120 or IEA_RS03075 or IEA_RS12460 | -
3-Methylbutanoyl-CoA:(acceptor) 2,3-oxidoreductase | FAD + Isovaleryl-CoA <-> 3-methylbut-2-enoyl-CoA(4-) + FADH2 | cytosol | 1.3.8.4 | IEA_RS15275 | -
Methylcrotonyl-CoA carboxylase | 3-methylbut-2-enoyl-CoA(4-) + ATP + Bicarbonate <-> trans-3-methylglutaconyl-CoA(5-) + ADP + H+ + phosphate | cytosol | 6.4.1.4 | IEA_RS15270 and IEA_RS15250 | -
(S)-3-Hydroxy-3-methylglutaryl-CoA hydro-lyase | Hydroxymethylglutaryl-CoA <-> trans-3-methylglutaconyl-CoA(5-) + H2O | cytosol | 4.2.1.18 | IEA_RS15255 or IEA_RS15255 | -
acyl-CoA dehydrogenase (Isobutiryl-CoA) | 2 isobutyryl-CoA(4-) + O2 -> 2 2-Methylprop-2-enoyl-CoA + 2 H2O | cytosol | 1.3.8.1 | IEA_RS01485 or IEA_RS16120 or IEA_RS12460 or IEA_RS03075 or IEA_RS01490 | -
(2S)-alpha-Leucine 2,3-aminomutase | L-leucine <-> (3R)-beta-Leucine | cytosol | - | IEA_RS03775 or WP_001004385.1 or WP_000616761.1 | -
dihydroxy-acid dehydratase (2,3-dihydroxy-3-methylbutanoate) | (R)-2,3-Dihydroxy-3-methylbutanoate -> 3-methyl-2-oxobutanoate + H2O | cytosol | 4.2.1.9 | 1053187.3.3730.peg | -
(2R,3S)-3-methylmalate:NAD+ oxidoreductase | D-erythro-3-Methylmalate + NAD+ -> 2-Oxobutanoate + CO2 + NADH | cytosol | - | 1053187.3.4113.peg | -
3-isopropylmalate dehydrogenase (EC 1.1.1.85) | 3-Carboxy-2-hydroxy-4-methylpentanoate + NAD+ <-> 3-Carboxy-4-methyl-2-oxopentanoate + H+ + NADH | cytosol | 1.1.1.85 | 1053187.3.4113.peg | -
2-Oxo-4-methyl-3-carboxypentanoate decarboxylation | 3-Carboxy-4-methyl-2-oxopentanoate + H+ -> 4-methyl-2-oxopentanoate + CO2 | cytosol | 1.1.1.85 | - | -
3-isopropylmalate dehydratase | 3-Carboxy-2-hydroxy-4-methylpentanoate <-> 2-Isopropylmaleate + H2O | cytosol | 4.2.1.33 | 1053187.3.4111_16.peg or 1053187.3.4112_15.peg | -
2-isopropylmalate hydratase | 2-Isopropylmaleate + H2O <-> 3-Carboxy-3-hydroxy-4-methylpentanoate | cytosol | 4.2.1.33 | 1053187.3.4111_16.peg or 1053187.3.4112_15.peg | -
L-leucine:NAD+ oxidoreductase(deaminating) irreversible | H2O + L-leucine + NAD+ -> 4-methyl-2-oxopentanoate + H+ + NADH + Ammonium | cytosol | - | 1053187.3.1443.peg | -
ile-L[c]:nad[c]+ oxidoreductase(deaminating) irreversible | H2O + L-isoleucine + NAD+ -> 3-methyl-2-oxopentanoate + H+ + NADH + Ammonium | cytosol | - | 1053187.3.1443.peg | -
2-Methylacetyl-CoA thiolase | 2-methylacetoacetyl-CoA(4-) + CoA -> Acetyl-CoA + Propanoyl-CoA | cytosol | 2.3.1.16 | IEA_RS01475 or (IEA_RS03070 or IEA_RS10095 or IEA_RS07930) | -
(2R,3S)-2-methylmalyl-CoA hydro-lyase (2-methylfumaryl-CoA-forming) | L-erythro-3-Methylmalyl-CoA <-> H2O + H+ + Mesaconyl-CoA | cytosol | - | WP_000911298.1 or WP_000776365.1 or WP_000025016.1 or IEA_RS05460 or WP_000454188.1 or WP_000914174.1 | -
methylmalonate-semialdehyde dehydrogenase (malonic semialdehyde) | CoA + 3-oxopropanoate + NAD+ -> Acetyl-CoA + CO2 + NADH | cytosol | 1.2.1.27 | IEA_RS11720 or IEA_RS16110 | -